Path2Models BMID000000141421: D-Alanine metabolism
Organism: Bacillus cereus (strain ATCC 10987)
4 reactions and 8 genes.
The model assigns no subsystems; reactions are grouped by the KEGG pathway of their KEGG reaction, so a group may be only a fragment of its pathway. Arrows are two-way because the pipeline did not curate directions.

1. D-alanine:D-alanine ligase (ADP-forming), EC 6.3.2.4
   H(+) + D-alanyl-D-alanine + ADP + phosphate <-> 2 D-alanine zwitterion + ATP  (intracellular)
   Genes: BCE_0265 or BCE_2628

2. D-Alanine:2-oxoglutarate aminotransferase, EC 2.6.1.21
   pyruvate + D-glutamate <-> D-alanine zwitterion + 2-oxoglutarate  (intracellular)
   Genes: BCE_2285 or BCE_5351

3. alanine racemase, EC 5.1.1.1
   D-alanine zwitterion <-> L-alanine zwitterion  (intracellular)
   Genes: BCE_0272 or BCE_2163

4. D-Alanine:poly(ribitol phosphate) ligase (AMP-forming), EC 6.1.1.13
   H(+) + diphosphate(3-) + AMP + O-D-alanyl-poly(ribitol phosphate) <-> D-alanine zwitterion + poly(ribitol phosphate) + ATP  (intracellular)
   Genes: BCE_1485 or BCE_1487